AGORA 1.03 Holdemania filiformis VPI J1-31B-1, DSM 12042: Pyrimidine catabolism
Organism: Holdemania filiformis VPI J1-31B-1, DSM 12042
5 reactions and 5 genes.

1. Cytidine Deaminase (CYTD), EC 3.5.4.5
   Cytidine + Water + proton => Ammonium + Uridine  (cytosol)
   Genes: 545696.5.peg.2930

2. Pyrimidine-Nucleoside Phosphorylase (Uracil) (PYNP2r), EC 2.4.2.2, 2.4.2.3
   hydrogenphosphate + Uridine <=> alpha-D-Ribose 1-phosphate + uracil  (cytosol)
   Genes: 545696.5.peg.2704 or 545696.5.peg.339

3. DCMP Deaminase (DCMPDA), EC 3.5.4.12
   dCMP + Water + proton <=> dUMP + Ammonium  (cytosol)
   Genes: 545696.5.peg.1564

4. Deoxycytidine Deaminase (DCYTD), EC 3.5.4.5
   Deoxycytidine + Water + proton => Deoxyuridine + Ammonium  (cytosol)
   Genes: 545696.5.peg.2930

5. DUTP Diphosphatase (DUTPDP), EC 3.6.1.-, 3.6.1.23, 3.6.1.9
   dUTP + Water => dUMP + proton + Diphosphate  (cytosol)
   Genes: 545696.5.peg.3425